Path2Models BMID000000142671: genome-scale metabolic model of Bacillus subtilis BEST7613
Generated automatically from KEGG and MetaCyc with the SuBliMinaL Toolbox for the Path2Models project (PMID 24180668). The file also holds 1235 placeholder transport steps without genes, one for each metabolite, which are not listed.

The model has 1252 reactions, 2412 metabolites and 1230 genes. Metabolites by compartment: intracellular 1190, extracellular 1189, biomass 33.
The model assigns no subsystems; reactions are grouped by the KEGG pathway of their KEGG reaction, so a group may be only a fragment of its pathway. Arrows are two-way because the pipeline did not curate directions.

Subsystems (reactions, genes):
- Purine metabolism: 89, 123
- Pyrimidine metabolism: 70, 88
- Porphyrin and chlorophyll metabolism: 67, 70
- Arginine and proline metabolism: 52, 72
- Amino sugar and nucleotide sugar metabolism: 47, 76
- Fatty acid biosynthesis: 44, 38
- Glycolysis / Gluconeogenesis: 42, 81
- Cysteine and methionine metabolism: 39, 48
- Pyruvate metabolism: 36, 82
- Starch and sucrose metabolism: 35, 55
- Methane metabolism: 34, 77
- Alanine, aspartate and glutamate metabolism: 34, 62
- Phenylalanine, tyrosine and tryptophan biosynthesis: 31, 41
- Pentose phosphate pathway: 30, 46
- Carbon fixation pathways in prokaryotes: 30, 85
- Glyoxylate and dicarboxylate metabolism: 28, 51
- One carbon pool by folate: 27, 29
- Folate biosynthesis: 27, 32
- Citrate cycle (TCA cycle): 26, 50
- Glycine, serine and threonine metabolism: 26, 56
- Ubiquinone and other terpenoid-quinone biosynthesis: 26, 33
- Carotenoid biosynthesis: 26, 11
- Reactions with no subsystem: 25, 73
- Nitrogen metabolism: 25, 39
- Galactose metabolism: 24, 24
- Valine, leucine and isoleucine degradation: 24, 32
- Valine, leucine and isoleucine biosynthesis: 24, 25
- Aminoacyl-tRNA biosynthesis: 24, 53
- Fructose and mannose metabolism: 23, 36
- Propanoate metabolism: 23, 34
- Butanoate metabolism: 23, 46
- Glycerophospholipid metabolism: 22, 26
- Carbon fixation in photosynthetic organisms: 21, 43
- Terpenoid backbone biosynthesis: 20, 27
- Fatty acid degradation: 19, 13
- Pantothenate and CoA biosynthesis: 19, 35
- Pentose and glucuronate interconversions: 18, 22
- Lysine biosynthesis: 18, 28
- Histidine metabolism: 17, 27
- Tyrosine metabolism: 16, 14
- Vitamin B6 metabolism: 16, 10
- Nicotinate and nicotinamide metabolism: 16, 23
- Biotin metabolism: 16, 28
- Inositol phosphate metabolism: 15, 15
- Glutathione metabolism: 15, 22
- Thiamine metabolism: 15, 21
- Tryptophan metabolism: 14, 17
- Fatty acid elongation: 14, 8
- Peptidoglycan biosynthesis: 14, 21
- Sulfur metabolism: 12, 20
- Glycerolipid metabolism: 12, 18
- Phenylalanine metabolism: 11, 14
- Cyanoamino acid metabolism: 10, 15
- Lipopolysaccharide biosynthesis: 9, 8
- Riboflavin metabolism: 9, 10
- Biosynthesis of unsaturated fatty acids: 8, 22
- Selenocompound metabolism: 8, 18
- Streptomycin biosynthesis: 8, 20
- Aminobenzoate degradation: 7, 10
- Taurine and hypotaurine metabolism: 7, 20
- D-Glutamine and D-glutamate metabolism: 7, 23
- beta-Alanine metabolism: 7, 8
- Chlorocyclohexane and chlorobenzene degradation: 7, 2
- Ascorbate and aldarate metabolism: 6, 8
- Lysine degradation: 6, 9
- Benzoate degradation: 6, 10
- C5-Branched dibasic acid metabolism: 6, 17
- Lipoic acid metabolism: 6, 7
- Synthesis and degradation of ketone bodies: 4, 7
- Chloroalkane and chloroalkene degradation: 4, 4
- D-Alanine metabolism: 4, 8
- Polyketide sugar unit biosynthesis: 4, 10
- Sesquiterpenoid and triterpenoid biosynthesis: 4, 3
- Phenylpropanoid biosynthesis: 4, 2
- Biosynthesis of siderophore group nonribosomal peptides: 3, 5
- Glucosinolate biosynthesis: 3, 4
- Isoquinoline alkaloid biosynthesis: 3, 8
- Styrene degradation: 3, 2
- D-Arginine and D-ornithine metabolism: 3, 1
- Arachidonic acid metabolism: 3, 6
- Sphingolipid metabolism: 3, 3
- Penicillin and cephalosporin biosynthesis: 2, 8
- Novobiocin biosynthesis: 2, 7
- Tropane, piperidine and pyridine alkaloid biosynthesis: 2, 6
- Fluorobenzoate degradation: 2, 1
- Phosphonate and phosphinate metabolism: 2, 3
- Toluene degradation: 2, 1
- Naphthalene degradation: 2, 2
- Steroid biosynthesis: 2, 1
- Primary bile acid biosynthesis: 2, 2
- Retinol metabolism: 2, 2
- Atrazine degradation: 1, 6
- Caprolactam degradation: 1, 1
- Dioxin degradation: 1, 1
- Benzoxazinoid biosynthesis: 1, 2
- Butirosin and neomycin biosynthesis: 1, 3
- Biosynthesis of vancomycin group antibiotics: 1, 3
- Tetracycline biosynthesis: 1, 10
- Aflatoxin biosynthesis: 1, 10
- Linoleic acid metabolism: 1, 1
- Zeatin biosynthesis: 1, 2
- N-Glycan biosynthesis: 1, 4
- Xylene degradation: 1, 1
- Biosynthesis of ansamycins: 1, 2
- Geraniol degradation: 1, 1
- Nitrotoluene degradation: 1, 1
- Caffeine metabolism: 1, 1

Biomass reaction BIOMASS_REACTION: glycine + L-tyrosine zwitterion + L-aspartate(1-) + L-lysinium(1+) + L-threonine zwitterion + L-isoleucine zwitterion + L-leucine zwitterion + L-valine zwitterion + L-argininium(1+) + L-asparagine zwitterion + glutamate(1-) + L-glutamine zwitterion + L-proline + L-histidine zwitterion + L-alanine zwitterion + L-serine + L-cysteine zwitterion + L-methionine zwitterion + L-phenylalanine + L-tryptophan zwitterion + AMP + GMP(3-) + CMP + UMP(2-) + dAMP + dGMP(2-) + dCMP(2-) + dTMP + glycogen + ATP => ADP + phosphate + biomass